C_beijerinckii_13821 (DriesClose/Validation-PaRMMoSaHN): ubiquinol-10 biosynthesis (prokaryotic)
Organism: an organism or community that the file does not name
4 reactions and 1 gene.

1. rxn03391, EC 2.1.1.201
   S-Adenosyl-L-methionine + 2-Hexaprenyl-6-methoxy-1,4-benzoquinone → H+ + S-Adenosyl-homocysteine + 2-Hexaprenyl-3-methyl-6-methoxy-1,4-benzoquinone  (cytosol)
   Genes: EGBHEG_02625

2. rxn03397_c0, EC 2.1.1.201
   S-Adenosyl-L-methionine + 2-Octaprenyl-6-methoxy-1,4-benzoquinone → H+ + S-Adenosyl-homocysteine + 2-Octaprenyl-3-methyl-6-methoxy-1,4-benzoquinone  (cytosol)
   Genes: EGBHEG_02625

3. 2-Octaprenyl-6-methoxy-benzoquinol methylase, EC 2.1.1.201
   S-Adenosyl-L-methionine + 2-Octaprenyl-6-methoxy-1,4-benzoquinol → H+ + S-Adenosyl-homocysteine + 2-Octaprenyl3-methyl-6-methoxy- 1,4-benzoquinol  (cytosol)
   Genes: EGBHEG_02625

4. R08774, EC 2.1.1.201
   S-Adenosyl-L-methionine + 2-Polyprenyl-6-methoxy-1,4-benzoquinone → H+ + S-Adenosyl-homocysteine + 2-Polyprenyl-3-methyl-6-methoxy-1,4-benzoquinone  (cytosol)
   Genes: EGBHEG_02625